Nucleotide interconversion in Escherichia coli KTE96
Subsystem of AGORA2 Escherichia coli KTE96, a genome-scale metabolic model of Escherichia coli KTE96, version 2.01. It holds 77 reactions and 47 genes.

1. 2,3-Cyclic UMP 3-nucleotidohydrolase, EC 3.1.4.16
   2,3-cyclic UMP(1-) + H2O → 3-UMP(2-) + H+  (cytosol)
   Genes: A1WG_RS09890
   MetaNetX MNXR34

2. 2,3-Cyclic CMP 3-nucleotidohydrolase, EC 3.1.4.16
   2,3-Cyclic CMP + H2O → 3-cmp + H+  (cytosol)
   Genes: A1WG_RS09890
   MetaNetX MNXR35

3. 2,3-Cyclic AMP 3-nucleotidohydrolase, EC 3.1.4.16
   2,3-Cyclic AMP + H2O → 3-AMP(2-) + H+  (cytosol)
   Genes: A1WG_RS09890
   MetaNetX MNXR36

4. 2,3-Cyclic GMP 3-nucleotidohydrolase, EC 3.1.4.16
   2,3-Cyclic GMP + H2O → 3-GMP + H+  (cytosol)
   Genes: A1WG_RS09890
   MetaNetX MNXR37

5. Adenylate Kinase, EC 2.7.4.3
   AMP + ATP ⇌ 2 ADP  (cytosol)
   Genes: 1182697.3.2970_17.peg
   Rhea 12976; KEGG R00127; MetaNetX MNXR95450

6. adenylate kinase (Inorganic triphosphate), EC 2.7.4.3
   AMP + triphosphate(5-) ⇌ ADP + Diphosphate  (cytosol)
   Genes: A1WG_RS06795
   MetaNetX MNXR480

7. Adentylate Kinase (GTP), EC 2.7.4.10, 2.7.4.4
   AMP + GTP ⇌ ADP + GDP  (cytosol)
   Genes: 1182697.3.2970_17.peg
   MetaNetX MNXR95452

8. Adenylate Cyclase, EC 4.6.1.1
   ATP → 3,5-cyclic AMP(1-) + Diphosphate  (cytosol)
   Genes: (A1WG_RS15965 or A1WG_RS12875) or (A1WG_RS12875 or A1WG_RS15965)
   Rhea 15392; KEGG R00089; MetaNetX MNXR95444

9. ADPribose Diphosphatase, EC 3.6.1.13
   ADPribose + H2O → AMP + 2 H+ + alpha-D-Ribose 5-phosphate  (cytosol)
   Genes: A1WG_RS16045
   MetaNetX MNXR95480

10. AMP nucleosidase, EC 3.2.2.4
   AMP + H2O → Adenine + alpha-D-Ribose 5-phosphate  (cytosol)
   Genes: A1WG_RS20830
   MetaNetX MNXR68363

11. adenine deaminase, EC 3.5.4.2
   Adenine + H2O + H+ → Hypoxanthine + Ammonium  (cytosol)
   Genes: A1WG_RS13465
   Rhea 23691; KEGG R01244; MetaNetX MNXR95443

12. hypoxanthine dehydrogenase, EC 1.17.1.4
   H2O + Hypoxanthine + NAD+ → H+ + NADH + Xanthine  (cytosol)
   Genes: A1WG_RS17045 or A1WG_RS17040 or A1WG_RS17035
   Rhea 24673; KEGG R01768; MetaNetX MNXR100747

13. Purine-Nucleoside Phosphorylase (Xanthosine), EC 2.4.2.-, 2.4.2.1
   phosphate + xanthosine ⇌ alpha-D-Ribose 1-phosphate + Xanthine  (cytosol)
   Genes: A1WG_RS09285 or A1WG_RS18930
   Rhea 27641; KEGG R02297; MetaNetX MNXR103349

14. Purine-Nucleoside Phosphorylase (Adenosine), EC 2.4.2.1
   Adenosine + phosphate ⇌ Adenine + alpha-D-Ribose 1-phosphate  (cytosol)
   Genes: A1WG_RS09285 or A1WG_RS18930
   Rhea 27645; KEGG R01561; MetaNetX MNXR103343

15. Ap4A hydrolase, EC 3.6.1.41
   P(1),P(4)-bis(5-adenosyl) tetraphosphate(4-) + H2O → 2 ADP + 2 H+  (cytosol)
   Genes: A1WG_RS08995
   MetaNetX MNXR734

16. 3, 5-Bisphosphate Nucleotidase, EC 3.1.3.7, 3.1.3.97
   H2O + adenosine 3,5-bismonophosphate(4-) → AMP + phosphate  (cytosol)
   Genes: A1WG_RS09885
   Rhea 10043; KEGG R00188; MetaNetX MNXR96321

17. ATPcytidine 5-Phosphotransferase, EC 2.7.1.213, 2.7.1.48
   ATP + Cytidine → ADP + CMP + H+  (cytosol)
   Genes: A1WG_RS20400
   Rhea 24677; KEGG R00513; MetaNetX MNXR97041

18. cytidine kinase (GTP), EC 2.7.1.213, 2.7.1.48
   Cytidine + GTP → CMP + GDP + H+  (cytosol)
   Genes: A1WG_RS20400
   Rhea 28165; KEGG R00517; MetaNetX MNXR97042

19. Cytidylate Kinase (CMP), EC 2.7.4.14, 2.7.4.25
   ATP + CMP ⇌ ADP + CDP  (cytosol)
   Genes: A1WG_RS04770
   Rhea 11603; KEGG R00512; MetaNetX MNXR97047

20. adenylate kinase (CTP)
   AMP + CTP ⇌ ADP + CDP  (cytosol)
   Genes: 1182697.3.2970_17.peg

21. Nucleoside-Diphosphate Kinase (ATP:CDP), EC 2.7.4.6
   ATP + CDP ⇌ ADP + CTP  (cytosol)
   Genes: A1WG_RS18485
   Rhea 25240; KEGG R00570; MetaNetX MNXR101936

22. dCTP deaminase, EC 3.5.4.13
   CTP + H2O + H+ → Ammonium + UTP  (cytosol)
   Genes: A1WG_RS20405
   MetaNetX MNXR82167

23. CTP Synthase (NH3), EC 6.3.4.2
   ATP + Ammonium + UTP → ADP + CTP + 2 H+ + phosphate  (cytosol)
   Genes: A1WG_RS17420
   Rhea 16600; KEGG R00571; MetaNetX MNXR96944

24. ribonucleoside-triphosphate reductase (CTP), EC 1.17.4.2
   CTP + Reduced thioredoxin → dCTP + H2O + Oxidized thioredoxin  (cytosol)
   Genes: A1WG_RS09755
   KEGG R02022; MetaNetX MNXR104076

25. adenylate kinase (dCTP)
   AMP + dCTP ⇌ ADP + dCDP  (cytosol)
   Genes: 1182697.3.2970_17.peg

26. Cytidylate Kinase (dCMP), EC 2.7.4.13, 2.7.4.14, 2.7.4.25
   ATP + dCMP ⇌ ADP + dCDP  (cytosol)
   Genes: A1WG_RS04770
   Rhea 25097; KEGG R01665; MetaNetX MNXR97053

27. Nucleoside-Diphosphate Kinase (ATP:dCDP), EC 2.7.4.6
   ATP + dCDP ⇌ ADP + dCTP  (cytosol)
   Genes: A1WG_RS18485
   Rhea 27681; KEGG R02326; MetaNetX MNXR101939

28. dCTP deaminase, EC 3.5.4.13
   dCTP + H2O + H+ → dUTP + Ammonium  (cytosol)
   Genes: A1WG_RS20405
   Rhea 22683; KEGG R02325; MetaNetX MNXR97201

29. adenylate kinase (dUTP)
   AMP + dUTP ⇌ ADP + dUDP  (cytosol)
   Genes: 1182697.3.2970_17.peg

30. Nucleoside-Diphosphate Kinase (ATP:dUDP), EC 2.7.4.6
   ATP + dUDP ⇌ ADP + dUTP  (cytosol)
   Genes: A1WG_RS18485
   Rhea 28585; KEGG R02331; MetaNetX MNXR101938

31. UTPcytidine 5-phosphotransferase, EC 2.7.1.48
   Cytidine + UTP → CMP + H+ + UDP  (cytosol)
   Genes: A1WG_RS20400
   MetaNetX MNXR73672

32. Nucleoside-Diphosphate Kinase (ATP:UDP), EC 2.7.4.6
   ATP + UDP ⇌ ADP + UTP  (cytosol)
   Genes: 1182697.3.564_16.peg
   Rhea 25101; KEGG R00156; MetaNetX MNXR101935

33. ribonucleoside-triphosphate reductase (UTP), EC 1.17.4.2
   Reduced thioredoxin + UTP → dUTP + H2O + Oxidized thioredoxin  (cytosol)
   Genes: A1WG_RS09755
   KEGG R02023; MetaNetX MNXR104079

34. Uridine triphosphate:AMP phosphotransferase, EC 2.7.4.10
   AMP + UTP ⇌ ADP + UDP  (cytosol)
   Genes: 1182697.3.2970_17.peg
   MetaNetX MNXR73615

35. Ribonucleoside-Diphosphate Reductase (CDP), EC 1.17.4.1
   CDP + Reduced thioredoxin → dCDP + H2O + Oxidized thioredoxin  (cytosol)
   Genes: A1WG_RS19650 or (A1WG_RS17910 and A1WG_RS17920 and A1WG_RS17915) or A1WG_RS19655
   KEGG R02024; MetaNetX MNXR104064

36. Deoxyguanylate Kinase (dGMP:ATP), EC 2.7.4.12, 2.7.4.13, 2.7.4.8
   ATP + dGMP ⇌ ADP + dGDP  (cytosol)
   Genes: A1WG_RS13560
   Rhea 12700; KEGG R02090; MetaNetX MNXR97320

37. adenylate kinase (dGTP)
   AMP + dGTP ⇌ ADP + dGDP  (cytosol)
   Genes: 1182697.3.2970_17.peg

38. Nucleoside-Diphosphate Kinase (ATP:dGDP), EC 2.7.4.6
   ATP + dGDP ⇌ ADP + dGTP  (cytosol)
   Genes: A1WG_RS18485
   Rhea 27693; KEGG R01857; MetaNetX MNXR96118

39. Deoxyuridine Kinase (ATP:Deoxyuridine), EC 2.7.1.145, 2.7.1.21
   ATP + Deoxyuridine → ADP + dUMP + H+  (cytosol)
   Genes: A1WG_RS00945
   Rhea 28209; KEGG R02099; MetaNetX MNXR97817

40. Thymidylate Synthase, EC 2.1.1.45
   dUMP + 5,10-Methylenetetrahydrofolate → 7,8-Dihydrofolate + dTMP  (cytosol)
   Genes: 1182697.3.826_20.peg
   KEGG R02101; MetaNetX MNXR104889

41. DTMP Kinase, EC 2.7.4.12, 2.7.4.13, 2.7.4.9
   ATP + dTMP → ADP + dTDP  (cytosol)
   Genes: A1WG_RS04005
   Rhea 13520; KEGG R02094; MetaNetX MNXR97804

42. adenylate kinase (dTTP)
   AMP + dTTP ⇌ ADP + dTDP  (cytosol)
   Genes: 1182697.3.2970_17.peg

43. Nucleoside-Diphosphate Kinase (ATP:dTDP), EC 2.7.4.6
   ATP + dTDP ⇌ ADP + dTTP  (cytosol)
   Genes: A1WG_RS18485
   Rhea 27685; KEGG R02093; MetaNetX MNXR101937

44. Deoxyuridine Phosphorylase, EC 2.4.2.1, 2.4.2.2, 2.4.2.3, 2.4.2.4
   Deoxyuridine + phosphate ⇌ 2-Deoxy-D-ribose 1-phosphate + uracil  (cytosol)
   Genes: A1WG_RS09285
   Rhea 22827; KEGG R02484; MetaNetX MNXR97818

45. guanosine-5-triphosphate,3-diphosphate diphosphatase, EC 3.6.1.40
   Guanosine 3-diphosphate 5-triphosphate + H2O → H+ + phosphate + Guanosine 3,5-bis(diphosphate)  (cytosol)
   Genes: A1WG_RS13015
   MetaNetX MNXR69191

46. guanosine-3,5-bis(diphosphate) 3-diphosphatase, EC 3.1.7.2
   H2O + Guanosine 3,5-bis(diphosphate) → GDP + Diphosphate  (cytosol)
   Genes: A1WG_RS17410 or A1WG_RS13550
   MetaNetX MNXR69771

47. Inosine hydrolase, EC 3.2.2.8
   H2O + Inosine → Hypoxanthine + D-ribose  (cytosol)
   Genes: A1WG_RS20005 or A1WG_RS09090
   MetaNetX MNXR69281

48. Nucleoside-Diphosphate Kinase (ATP:GDP), EC 2.7.4.6
   ATP + GDP ⇌ ADP + GTP  (cytosol)
   Genes: A1WG_RS18485
   Rhea 27689; KEGG R00330; MetaNetX MNXR96119

49. 5-Nucleotidase (dAMP), EC 3.1.3.5, 3.1.3.89
   dAMP(2-) + H2O → 2-deoxyadenosine + phosphate  (cytosol)
   Genes: A1WG_RS06765
   Rhea 29374; KEGG R02088; MetaNetX MNXR102036

50. Deoxyadenosine Deaminase, EC 3.5.4.4
   2-deoxyadenosine + H2O + H+ → Deoxyinosine + Ammonium  (cytosol)
   Genes: A1WG_RS02410
   Rhea 28193; KEGG R02556; MetaNetX MNXR97076

51. 5-Nucleotidase (AMP), EC 3.1.3.5
   AMP + H2O → Adenosine + phosphate  (cytosol)
   Genes: A1WG_RS06765
   Rhea 29378; KEGG R00183; MetaNetX MNXR102037

52. 5-Nucleotidase (dGMP), EC 3.1.3.5, 3.1.3.89
   dGMP + H2O → Deoxyguanosine + phosphate  (cytosol)
   Genes: A1WG_RS06765
   Rhea 29382; KEGG R01968; MetaNetX MNXR102038

53. Ribonucleoside-Diphosphate Reductase (ADP), EC 1.17.4.1
   ADP + Reduced thioredoxin → dADP + H2O + Oxidized thioredoxin  (cytosol)
   Genes: A1WG_RS19650 or (A1WG_RS17920 and A1WG_RS17915 and A1WG_RS17910) or A1WG_RS19655
   KEGG R02017; MetaNetX MNXR104060

54. adenylate kinase (dATP)
   AMP + dATP ⇌ ADP + dADP  (cytosol)
   Genes: 1182697.3.2970_17.peg

55. guanylate kinase (GMPdATP), EC 2.7.4.8
   dATP + GMP ⇌ dADP + GDP  (cytosol)
   Genes: A1WG_RS13560
   MetaNetX MNXR69139

56. Nucleoside-Diphosphate Kinase (ATP:dADP), EC 2.7.4.6
   ATP + dADP ⇌ ADP + dATP  (cytosol)
   Genes: A1WG_RS18485
   Rhea 27677; KEGG R01137; MetaNetX MNXR101940

57. ATP:AMP Phosphotransferase Ec:2.7.4.11
   ATP + dAMP(2-) ⇌ ADP + dADP  (cytosol)
   Genes: A1WG_RS06795
   MetaNetX MNXR68634

58. Ribonucleoside-Diphosphate Reductase (GDP), EC 1.17.4.1
   GDP + Reduced thioredoxin → dGDP + H2O + Oxidized thioredoxin  (cytosol)
   Genes: A1WG_RS19650 or (A1WG_RS17920 and A1WG_RS17915 and A1WG_RS17910) or A1WG_RS19655
   KEGG R02019; MetaNetX MNXR104062

59. Ribonucleoside-Diphosphate Reductase (UDP), EC 1.17.4.1
   Reduced thioredoxin + UDP → dUDP + H2O + Oxidized thioredoxin  (cytosol)
   Genes: A1WG_RS19650 or (A1WG_RS17910 and A1WG_RS17915 and A1WG_RS17920) or A1WG_RS19655
   KEGG R02018; MetaNetX MNXR104066

60. ribonucleoside-triphosphate reductase (ATP), EC 1.17.4.2
   ATP + Reduced thioredoxin → dATP + H2O + Oxidized thioredoxin  (cytosol)
   Genes: A1WG_RS09755
   KEGG R02014; MetaNetX MNXR104070

61. ribonucleoside-triphosphate reductase (GTP), EC 1.17.4.2
   GTP + Reduced thioredoxin → dGTP + H2O + Oxidized thioredoxin  (cytosol)
   Genes: A1WG_RS09755
   KEGG R02020; MetaNetX MNXR104073

62. Sulfate Adenylyltransferase, EC 2.7.7.4
   ATP + H+ + sulfate → 5-adenylyl sulfate(2-) + Diphosphate  (cytosol)
   Genes: 1182697.3.758_9.peg or 1182697.3.759_10.peg
   KEGG R00529; MetaNetX MNXR104240

63. Adenylyl-Sulfate Kinase, EC 2.7.1.25
   5-adenylyl sulfate(2-) + ATP → ADP + H+ + Phosphoadenosine phosphosulfate  (cytosol)
   Genes: 1182697.3.757.peg
   Rhea 24155; KEGG R00509; MetaNetX MNXR95159

64. Thymidine Kinase (ATP:Thymidine), EC 2.7.1.145, 2.7.1.21
   ATP + Thymidine → ADP + dTMP + H+  (cytosol)
   Genes: A1WG_RS00945
   KEGG R01567; MetaNetX MNXR104885

65. uridylate kinase (UMP), EC 2.7.4.22
   ATP + UMP → ADP + UDP  (cytosol)
   Genes: 1182697.3.2636_15.peg

66. Adenylosuccinate Synthase, EC 6.3.4.4
   L-aspartate + GTP + IMP → N6-(1,2-Dicarboxyethyl)-AMP + GDP + 2 H+ + phosphate  (cytosol)
   Genes: 1182697.3.2277.peg
   Rhea 15756; KEGG R01135; MetaNetX MNXR95495

67. ITPcytidine 5-phosphotransferase, EC 2.7.4.14
   Cytidine + ITP(3-) → CMP + H+ + IDP(3-)  (cytosol)
   Genes: A1WG_RS04770
   MetaNetX MNXR73711

68. Nucleoside-Diphosphate Kinase (ATP:IDP), EC 2.7.4.6
   ATP + IDP(3-) ⇌ ADP + ITP(3-)  (cytosol)
   Genes: A1WG_RS18485
   Rhea 30350; KEGG R00722; MetaNetX MNXR101941

69. Guanylate Kinase (GMP:ATP), EC 2.7.4.8
   ATP + GMP ⇌ ADP + GDP  (cytosol)
   Genes: A1WG_RS13560
   Rhea 20783; KEGG R00332; MetaNetX MNXR100144

70. GMP Reductase, EC 1.7.1.7
   GMP + 2 H+ + NADPH → IMP + NADP+ + Ammonium  (cytosol)
   Genes: 1182697.3.2567.peg
   Rhea 17188; KEGG R01134; MetaNetX MNXR100382

71. IMP Dehydrogenase, EC 1.1.1.205
   H2O + IMP + NAD+ → H+ + NADH + Xanthosine 5-phosphate  (cytosol)
   Genes: 1182697.3.553_19.peg
   Rhea 11711; KEGG R01130; MetaNetX MNXR100830

72. GMP Synthase, EC 6.3.5.2
   ATP + L-glutamine + H2O + Xanthosine 5-phosphate → AMP + L-glutamate + GMP + 2 H+ + Diphosphate  (cytosol)
   Genes: 1182697.3.554_17.peg
   Rhea 11683; KEGG R01231; MetaNetX MNXR100384

73. 5-Nucleotidase (GMP), EC 3.1.3.5
   GMP + H2O → Guanosine + phosphate  (cytosol)
   Genes: A1WG_RS06765
   Rhea 27717; KEGG R01227; MetaNetX MNXR100381

74. Guanosine ribohydrolase, EC 3.2.2.1
   Guanosine + H2O → Guanine + D-ribose  (cytosol)
   Genes: A1WG_RS09090 or A1WG_RS20005
   MetaNetX MNXR69180

75. guanosine kinase, EC 2.7.1.73
   ATP + Guanosine → ADP + GMP + H+  (cytosol)
   Genes: A1WG_RS06780
   MetaNetX MNXR2817

76. 5-Nucleotidase (XMP), EC 3.1.3.5
   H2O + Xanthosine 5-phosphate → phosphate + xanthosine  (cytosol)
   Genes: A1WG_RS06765
   Rhea 28533; KEGG R02719; MetaNetX MNXR102029

77. Xanthosine hydrolase, EC 3.2.2.8
   H2O + xanthosine → D-ribose + Xanthine  (cytosol)
   Genes: A1WG_RS20005 or A1WG_RS09090
   MetaNetX MNXR70077

Genes: A1WG_RS09890, A1WG_RS13465, 1182697.3.2970_17.peg, A1WG_RS06795, A1WG_RS15965, A1WG_RS12875, A1WG_RS16045, 1182697.3.757.peg, 1182697.3.2277.peg, A1WG_RS20830, A1WG_RS08995, A1WG_RS09885, A1WG_RS17420, A1WG_RS20400, A1WG_RS04770, A1WG_RS02410, A1WG_RS20405, A1WG_RS13560, A1WG_RS04005, A1WG_RS00945, A1WG_RS09285, 1182697.3.2567.peg, 1182697.3.554_17.peg, A1WG_RS09090, A1WG_RS20005, A1WG_RS06780, A1WG_RS13015, A1WG_RS17045, A1WG_RS17040, A1WG_RS17035, 1182697.3.553_19.peg, A1WG_RS18485, 1182697.3.564_16.peg, A1WG_RS06765, A1WG_RS17410, A1WG_RS13550, A1WG_RS18930, A1WG_RS19650, A1WG_RS17920, A1WG_RS17915, A1WG_RS17910, A1WG_RS19655, A1WG_RS09755, 1182697.3.758_9.peg, 1182697.3.759_10.peg, 1182697.3.826_20.peg, 1182697.3.2636_15.peg